Roseibacterium-elongatum (paromita98/RECONSTRUCTION-OF-GENOME-SCALE-METABOLIC-MODEL): L-cysteine biosynthesis III (from L-homocysteine)
Organism: Roseicyclus elongatus
6 reactions and 2 genes.

- H2O + Cystathionine → NH3 + 2-Oxobutyrate + L-Cysteine in the cytosol. L-cystathionine cysteine-lyase (deaminating; 2-oxobutanoate-forming) (EC 4.4.1.1, 4.2.1.15), encoded by NZ_CP004372_1_2791937_2793049 or NZ_CP004372_1_3194951_3193794.
- H2O + L-Cysteine → H+ + Pyruvate + NH3 + H2S in the cytosol. L-Cysteine hydrogen-sulfide-lyase (deaminating; pyruvate-forming) (EC 4.4.1.1, 4.2.1.15), encoded by NZ_CP004372_1_2791937_2793049 or NZ_CP004372_1_3194951_3193794.
- H2O + L-Cystine ⇌ Pyruvate + NH3 + Thiocysteine in the cytosol. L-Cystine L-Cysteine-lyase (deaminating) (EC 4.4.1.1, 4.2.1.15), encoded by NZ_CP004372_1_2791937_2793049 or NZ_CP004372_1_3194951_3193794.
- H2O + Selenomethionine ⇌ NH3 + 2-Oxobutyrate + Methaneselenol in the cytosol. Selenomethionine methanethiol-lyase (deaminating) (EC 4.4.1.1, 4.2.1.15), encoded by NZ_CP004372_1_2791937_2793049 or NZ_CP004372_1_3194951_3193794.
- H2O + Selenocystathionine ⇌ NH3 + 2-Oxobutyrate + Selenocysteine in the cytosol. Selenocystathionine Lysteine-lyase (deaminating) (EC 4.4.1.1, 4.2.1.15), encoded by NZ_CP004372_1_2791937_2793049 or NZ_CP004372_1_3194951_3193794.
- H2O + 2-Aminobut-2-enoate → NH3 + 2-Oxobutyrate in the cytosol. 2-Aminobut-2-enoate aminohydrolase (spontaneous) (EC 4.4.1.1, 4.2.1.15), encoded by NZ_CP004372_1_2791937_2793049 or NZ_CP004372_1_3194951_3193794.

Genes: NZ_CP004372_1_2791937_2793049, NZ_CP004372_1_3194951_3193794